AGORA2 Escherichia coli 2 4168: Tyrosine metabolism
Organism: Escherichia coli 2 4168
9 reactions and 15 genes.

1. 3, 4-Dihydroxyphenylethyleneglycol:NAD+ Oxidoreductase (34DHOXPEGOX), EC 1.1.1.1
   3,4-Dihydroxymandelaldehyde + proton + Nicotinamide adenine dinucleotide - reduced <-> 3,4-Dihydroxyphenylethyleneglycol + Nicotinamide adenine dinucleotide  (cytosol)
   Genes: EC24168_RS06370 or WP_001058802.1 or EC24168_RS09590 or WP_000741518.1 or EC24168_RS01165 or EC24168_RS21695
   Rhea 31150; KEGG R04880; MetaNetX MNXR94833

2. Arogenate dehydrogenase (NAD+) (L_AROND), EC 1.3.1.43
   L-Arogenate + Nicotinamide adenine dinucleotide <-> Carbon dioxide + Nicotinamide adenine dinucleotide - reduced + L-tyrosine  (cytosol)
   Genes: 869690.4.1588_10_23.peg
   MetaNetX MNXR7251

3. 2-iminoacetate synthase (2IMZS)
   S-Adenosyl-L-methionine + Nicotinamide adenine dinucleotide phosphate - reduced + L-tyrosine <-> 5-Deoxyadenosine + proton + Iminoglycine + L-methionine + Nicotinamide adenine dinucleotide phosphate + p-Cresol  (cytosol)
   Genes: 869690.4.2979.peg

4. Tyrosine Transaminase (TYRTA), EC 2.6.1.1, 2.6.1.5, 2.6.1.57, 2.6.1.9
   2-Oxoglutarate + L-tyrosine <-> 3-(4-hydroxyphenyl)pyruvate + L-glutamate  (cytosol)
   Genes: 869690.4.1006_20.peg or 869690.4.3049_16.peg or 869690.4.4074_21.peg
   KEGG R00734; MetaNetX MNXR105000

5. 4-Hydroxyphenylpyruvate:Oxygen Oxidoreductase (34HPPOR), EC 1.13.11.27
   3-(4-hydroxyphenyl)pyruvate + O2 -> Carbon dioxide + homogentisate  (cytosol)
   Genes: EC24168_RS06655 or EC24168_RS06655
   Rhea 16192; KEGG R02521; MetaNetX MNXR94843

6. 3-Maleylpyruvate cis-trans-isomerase (MPTI)
   Maleylpyruvate <-> 3-Fumarylpyruvate  (cytosol)
   Genes: WP_000861334.1

7. prephenate dehydrogenase (PPND), EC 1.3.1.12
   Nicotinamide adenine dinucleotide + Prephenate -> 3-(4-hydroxyphenyl)pyruvate + Carbon dioxide + Nicotinamide adenine dinucleotide - reduced  (cytosol)
   Genes: 869690.4.1588_10_23.peg
   MetaNetX MNXR4402

8. PrephenateNADP+ oxidoreductase(decarboxylating) (PPND2), EC 1.3.1.13
   Nicotinamide adenine dinucleotide phosphate + Prephenate -> 3-(4-hydroxyphenyl)pyruvate + Carbon dioxide + Nicotinamide adenine dinucleotide phosphate - reduced  (cytosol)
   Genes: EC24168_RS14415
   MetaNetX MNXR4403

9. Tyramine:Oxygen Oxidoreductase (Deaminating) (Flavin-Containing) (Cytosol) (TYROXDAc), EC 1.4.3.21, 1.4.3.4, 1.4.9.2, 1.4.99.4
   Water + O2 + Tyramine -> (4-hydroxyphenyl)acetaldehyde + Hydrogen peroxide + Ammonium  (cytosol)
   Genes: EC24168_RS00325
   KEGG R02382; MetaNetX MNXR104996

Genes: 869690.4.2979.peg, EC24168_RS06370, WP_001058802.1, EC24168_RS09590, WP_000741518.1, EC24168_RS01165, EC24168_RS21695, EC24168_RS06655, 869690.4.1588_10_23.peg, WP_000861334.1, EC24168_RS14415, EC24168_RS00325, 869690.4.1006_20.peg, 869690.4.3049_16.peg, 869690.4.4074_21.peg